C_beijerinckii_791 (DriesClose/Validation-PaRMMoSaHN): erythro-tetrahydrobiopterin biosynthesis I
Organism: an organism or community that the file does not name
5 reactions and 1 gene.

reaction | equation | compartment | EC | gene rule | PMID
GTP 7,8-8,9-dihydrolase | H2O + GTP -> 2 H+ + Formate + 7,8-Dihydroneopterin 3'-triphosphate | cytosol | 3.5.4.16 | HFBJIN_13255 | -
formamidopyrimidine nucleoside triphosphate amidohydrolase | H2O + Formamidopyrimidine nucleoside triphosphate <-> H+ + Formate + 2,5-Diaminopyrimidine nucleoside triphosphate | cytosol | 3.5.4.16 | HFBJIN_13255 | -
2,5-Diaminopyrimidine nucleoside triphosphate mutase | 2,5-Diaminopyrimidine nucleoside triphosphate <-> 2,5-Diamino-6-(5'-triphosphoryl-3',4'-trihydroxy-2'-oxopentyl)- amino-4-oxopyrimidine | cytosol | 3.5.4.16 | HFBJIN_13255 | -
2-Amino-4-hydroxy-6-(erythro-1,2,3-trihydroxypropyl) dihydropteridine triphosphate hydrolase | 2,5-Diamino-6-(5'-triphosphoryl-3',4'-trihydroxy-2'-oxopentyl)- amino-4-oxopyrimidine -> H2O + 7,8-Dihydroneopterin 3'-triphosphate | cytosol | 3.5.4.16 | HFBJIN_13255 | -
GTP 8,9-hydrolase | H2O + GTP -> H+ + Formamidopyrimidine nucleoside triphosphate | cytosol | 3.5.4.16 | HFBJIN_13255 | -